One subsystem of 2020948.0 (lanl/friendlyNets), a genome-scale metabolic model of Romboutsia maritimum: 3 reactions and 4 genes.
The model file names no subsystems; reactions are grouped by the subsystem or pathway that their identifiers have in BiGG, VMH, KEGG or MetaCyc, so a group may be only a fragment of its pathway.

1. thiosulfate:cyanide sulfurtranserase, EC 2.8.1.1
   HCN + H2S2O3 <-> Thiocyanate + H+ + Sulfite  (cytosol)
   Genes: WP_243444921.1 or WP_158534711.1

2. Sulfite:oxygen oxidoreductase, EC 1.8.3.1
   H2O + O2 + Sulfite -> H2O2 + Sulfate + H+  (cytosol)

3. adenosine 3',5'-bisphosphate,sulfite:oxidized-thioredoxin oxidoreductase (3'-phosphoadenosine-5'-phosphosulfate -forming), EC 1.8.4.8
   3-phosphoadenylylsulfate + trdrd -> Adenosine 3-5-bisphosphate + H+ + Sulfite + trdox  (cytosol)
   Genes: WP_095406408.1 or WP_095404461.1

Genes: WP_243444921.1, WP_158534711.1, WP_095406408.1, WP_095404461.1

Subsystem: Sulfur metabolism